glucose degradation (oxidative) in an organism or community that the file does not name
Subsystem of GCA_001729785.1 (dienerlab/2026_strain_course), a genome-scale metabolic model of an organism or community that the file does not name. It holds 13 reactions and 5 genes.

1. L-Arabinono-1,5-lactone lactonohydrolase (rxn01829_c0), EC 3.1.1.17
   H2O + L-Arabinono-1,5-lactone => H+ + L-Arabinonate  (cytosol)

2. ATP:2-dehydro-D-gluconate 6-phosphate (rxn01921_c0), EC 2.7.1.13
   ATP + 2-Dehydro-D-gluconate => ADP + 6-Phospho-2-dehydro-D-gluconate  (cytosol)
   Genes: CP017183_1_217

3. 6-Phospho-2-dehydro-D-gluconate:NAD+ 2-oxidoreductase (rxn01474_c0), EC 1.1.1.43
   NADH + 6-Phospho-2-dehydro-D-gluconate => NAD + 6-Phospho-D-gluconate  (cytosol)
   Genes: CP017183_1_215

4. 6-phospho-D-gluconate:NADP+ 2-oxidoreductase (rxn01475_c0), EC 1.1.1.43
   NADPH + 6-Phospho-2-dehydro-D-gluconate => NADP + 6-Phospho-D-gluconate  (cytosol)
   Genes: CP017183_1_215

5. ATP:2-dehydro-D-gluconate 6-phosphate (rxn14220_c0), EC 2.7.1.13
   ATP + 2-Keto-D-gluconic acid <=> ADP + 6-Phospho-2-dehydro-D-gluconate  (cytosol)
   Genes: CP017183_1_217

6. L-Gulono-1,4-lactone lactonohydrolase (rxn02100_c0), EC 3.1.1.17
   H2O + L-Gulonolactone <=> H+ + Gulonate  (cytosol)

7. epsilon-Caprolactone lactonohydrolase (rxn02663_c0), EC 3.1.1.17
   H2O + 2-Oxepanone => H+ + 6-Hydroxyhexanoate  (cytosol)

8. L-Dehydroascorbate lactonohydrolase (rxn03275_c0), EC 3.1.1.17
   H2O + Dehydroascorbate => 2,3-Dioxo-L-gulonate  (cytosol)

9. D-glucose:ubiquinone oxidoreductase (rxn07122_c0), EC 1.1.5.2
   D-Glucose + Q => Gluconolactone + QH2  (cytosol)
   Genes: CP017183_1_1956 or CP017183_1_2014 or CP017183_1_739

10. D-Glucono-1,5-lactone lactonohydrolase (rxn01107_c0), EC 3.1.1.17
   H2O + Gluconolactone => H+ + GLCN  (cytosol)

11. gluconolactonase (rxn12197_c0), EC 3.1.1.17
   H2O [cytosol] + Gluconolactone [cytosol] => GLCN [cytosol] + H+ [extracellular space]

12. D-glucose:ubiquinone oxidoreductase (rxn15632_c0), EC 1.1.5.2
   beta-D-Glucose + Q => Gluconolactone + QH2  (cytosol)
   Genes: CP017183_1_1956 or CP017183_1_2014 or CP017183_1_739

13. D-glucose:ubiquinone oxidoreductase (rxn15633_c0), EC 1.1.5.2
   Q + ALPHA-D-GLUCOSE => Gluconolactone + QH2  (cytosol)
   Genes: CP017183_1_1956 or CP017183_1_2014 or CP017183_1_739

Genes: CP017183_1_215, CP017183_1_217, CP017183_1_1956, CP017183_1_2014, CP017183_1_739